# Propanoate metabolism - Citrobacter sp. XT1-2-2
KEGG pathway cix00640
Organism: Citrobacter sp. XT1-2-2 (Prokaryotes > Bacteria > Enterobacteria > Citrobacter)
Derived from the reference map by orthology, which does not show that the pathway is active here.
Only part of this genome's gene assignments is listed here.
Class: Metabolism > Carbohydrate metabolism

Reactions
- Propenoyl-CoA <=> 3-Hydroxypropionyl-CoA. 3-Hydroxypropionyl-CoA <=> Propenoyl-CoA + H2O (R03045, EC 4.2.1.17). Catalysed by 3-hydroxyacyl-CoA dehydrogenase / enoyl-CoA hydratase / 3-hydroxybutyryl-CoA epimerase: fadJ (M4I31_07360); 3-hydroxyacyl-CoA dehydrogenase / enoyl-CoA hydratase / 3-hydroxybutyryl-CoA epimerase / enoyl-CoA isomerase: fadB (M4I31_23370).
- 3-Oxopropanoate => Acetyl-CoA. 3-Oxopropanoate + CoA + NAD+ <=> Acetyl-CoA + CO2 + NADH + H+ (R00705, EC 1.2.1.18, 1.2.1.27). Catalysed by malonate-semialdehyde dehydrogenase (acetylating) / methylmalonate-semialdehyde dehydrogenase: iolA (M4I31_21140).
- 3-Oxopropanoate => Acetyl-CoA. 3-Oxopropanoate + CoA + NADP+ <=> Acetyl-CoA + CO2 + NADPH + H+ (R00706, EC 1.2.1.18). Catalysed by malonate-semialdehyde dehydrogenase (acetylating) / methylmalonate-semialdehyde dehydrogenase: iolA.
- (R)-Methylmalonyl-CoA <=> Succinyl-CoA (R00833, EC 5.4.99.2). Catalysed by methylmalonyl-CoA mutase: scpA (M4I31_04060).
- Oxaloacetate + Propanoyl-CoA <=> 2-Methylcitrate. 2-Methylcitrate + CoA <=> Propanoyl-CoA + Oxaloacetate + H2O (R00931, EC 2.3.3.5). Catalysed by 2-methylcitrate synthase: prpC (M4I31_18285).
- 2-Methylcitrate => (Z)-But-2-ene-1,2,3-tricarboxylate. 2-Methylcitrate <=> (Z)-But-2-ene-1,2,3-tricarboxylate + H2O (R04424, EC 4.2.1.79). Catalysed by 2-methylcitrate dehydratase: M4I31_18280.
- (Z)-But-2-ene-1,2,3-tricarboxylate <=> (2S,3R)-3-Hydroxybutane-1,2,3-tricarboxylate. (2S,3R)-3-Hydroxybutane-1,2,3-tricarboxylate <=> (Z)-But-2-ene-1,2,3-tricarboxylate + H2O (R04425, EC 4.2.1.99). Catalysed by aconitate hydratase 2 / 2-methylisocitrate dehydratase: acnB (M4I31_04330), acnB (M4I31_19555); aconitate hydratase A / 2-methylisocitrate dehydratase: acnA (M4I31_10745).
- (2S,3R)-3-Hydroxybutane-1,2,3-tricarboxylate <=> Succinate. (2S,3R)-3-Hydroxybutane-1,2,3-tricarboxylate <=> Pyruvate + Succinate (R00409, EC 4.1.3.30). Catalysed by isocitrate/methylisocitrate lyase: aceA (M4I31_22290); methylisocitrate lyase: prpB (M4I31_18290).
- Propanoyl-CoA <=> Propionyladenylate. Propionyladenylate + CoA <=> AMP + Propanoyl-CoA (R00926, EC 6.2.1.1, 6.2.1.17). Catalysed by acetyl-CoA synthetase: acs (M4I31_21915); propionyl-CoA synthetase: prpE (M4I31_18275).
- Propionyladenylate <=> Propanoate. ATP + Propanoate <=> Diphosphate + Propionyladenylate (R01354, EC 6.2.1.1, 6.2.1.17). Catalysed by acetyl-CoA synthetase: acs; propionyl-CoA synthetase: prpE.
- Propanoyl phosphate <=> Propanoyl-CoA. Propanoyl-CoA + Orthophosphate <=> Propanoyl phosphate + CoA (R00921, EC 2.3.1.222, 2.3.1.8). Catalysed by phosphate acetyltransferase: pta (M4I31_07540); phosphate propanoyltransferase: M4I31_09105.
- Propanoyl-CoA => Succinyl-CoA. Propanoyl-CoA + Succinate <=> Succinyl-CoA + Propanoate (R11773, EC 2.8.3.27). Catalysed by propionyl-CoA:succinyl-CoA transferase: M4I31_04045.
- 2-Oxobutanoate <=> Propanoyl-CoA. 2-Oxobutanoate + CoA <=> Propanoyl-CoA + Formate (R06987, EC 2.3.1.54). Catalysed by formate C-acetyltransferase: tdcE (M4I31_03095), pflB (M4I31_15150).
- Enzyme N6-(dihydrolipoyl)lysine => Enzyme N6-(lipoyl)lysine. Enzyme N6-(dihydrolipoyl)lysine + NAD+ <=> Enzyme N6-(lipoyl)lysine + NADH + H+ (R07618, EC 1.8.1.4). Catalysed by dihydrolipoyl dehydrogenase: lpdA (M4I31_19580).
- Propanoate <=> Propanoyl phosphate. ATP + Propanoate <=> ADP + Propanoyl phosphate (R01353, EC 2.7.2.1, 2.7.2.15). Catalysed by acetate kinase: ackA (M4I31_07545); propionate kinase: tdcD (M4I31_03090); propionate kinase: M4I31_09055.
- Propenoyl-CoA => Propanoyl-CoA. Propanoyl-CoA + NADP+ <=> Propenoyl-CoA + NADPH + H+ (R00919, EC 1.3.1.-). Catalysed by acrylyl-CoA reductase (NADPH): M4I31_02420.
- beta-Alanine <=> 3-Oxopropanoate. beta-Alanine + 2-Oxoglutarate <=> 3-Oxopropanoate + L-Glutamate (R00908, EC 2.6.1.19). Catalysed by 4-aminobutyrate aminotransferase: puuE (M4I31_12800); 4-aminobutyrate aminotransferase / (S)-3-amino-2-methylpropionate transaminase / 5-aminovalerate transaminase: gabT (M4I31_05510).
- Acetyl-CoA => Malonyl-CoA. ATP + Acetyl-CoA + HCO3- <=> ADP + Orthophosphate + Malonyl-CoA (R00742, EC 6.4.1.2). Catalysed by acetyl-CoA carboxylase, biotin carboxylase subunit: accC (M4I31_02400); acetyl-CoA carboxylase carboxyl transferase subunit alpha: accA (M4I31_19230); acetyl-CoA carboxylase carboxyl transferase subunit beta: accD (M4I31_07445); acetyl-CoA carboxylase biotin carboxyl carrier protein: accB (M4I31_02405).
- (S)-Methylmalonyl-CoA => Propanoyl-CoA. (S)-Methylmalonyl-CoA <=> Propanoyl-CoA + CO2 (R00923, EC 4.1.1.-). Catalysed by methylmalonyl-CoA decarboxylase: scpB (M4I31_04050).
- (S)-Methylmalonate semialdehyde => Propanoyl-CoA. (S)-Methylmalonate semialdehyde + CoA + NAD+ <=> Propanoyl-CoA + CO2 + NADH + H+ (R00935, EC 1.2.1.27). Catalysed by malonate-semialdehyde dehydrogenase (acetylating) / methylmalonate-semialdehyde dehydrogenase: iolA.
- Succinate <=> Succinyl-CoA. ATP + Succinate + CoA <=> ADP + Orthophosphate + Succinyl-CoA (R00405, EC 6.2.1.5). Catalysed by succinyl-CoA synthetase alpha subunit: sucD (M4I31_16020); succinyl-CoA synthetase beta subunit: sucC (M4I31_16025).
- Glycerone phosphate => Methylglyoxal. Glycerone phosphate <=> Methylglyoxal + Orthophosphate (R01016, EC 4.2.3.3). Catalysed by methylglyoxal synthase: mgsA (M4I31_14890).
- Methylglyoxal => Hydroxyacetone. Methylglyoxal + NADPH + H+ <=> Hydroxyacetone + NADP+ (R02528, EC 1.1.1.-). Catalysed by NADP-dependent alcohol dehydrogenase: yqhD (M4I31_03680).
- Hydroxyacetone => Propane-1,2-diol. Propane-1,2-diol + NAD+ <=> Hydroxyacetone + NADH + H+ (R10717, EC 1.1.1.6). Catalysed by glycerol dehydrogenase: M4I31_03275, M4I31_22610.
- Propane-1,2-diol <=> (S)-Lactaldehyde. Propane-1,2-diol + NAD+ <=> (S)-Lactaldehyde + NADH + H+ (R02257, EC 1.1.1.77). Catalysed by lactaldehyde reductase: fucO (M4I31_04700).
- (S)-Lactaldehyde <=> Methylglyoxal. (S)-Lactaldehyde + NAD+ <=> Methylglyoxal + NADH + H+ (R10715, EC 1.1.1.6). Catalysed by glycerol dehydrogenase: M4I31_03275, M4I31_22610.
- Propane-1,2-diol => Propanal. Propane-1,2-diol <=> Propanal + H2O (R02376, EC 4.2.1.28). Catalysed by propanediol dehydratase large subunit: pduC (M4I31_09140); propanediol dehydratase medium subunit: pduD (M4I31_09135); propanediol dehydratase small subunit: pduE (M4I31_09130).
- Propanal => Propane-1-ol. Propane-1-ol + NAD+ <=> Propanal + NADH + H+ (R02377, EC 1.1.1.202). Catalysed by 1,3-propanediol dehydrogenase: dhaT (M4I31_03295).
- Propanal => Propanoyl-CoA. Propanal + NAD+ + CoA <=> Propanoyl-CoA + NADH + H+ (R09097, EC 1.2.1.87). Catalysed by propionaldehyde dehydrogenase: pduP (M4I31_09085).

Modules complete in this genome
- Methylcitrate cycle (M00982)
